One subsystem of Latilactobacillus_curvatus_ELA214117_testmultiplegenomes (TheMEMOLab/SalmonMicrobialGenomeAtlas_SMGA), a genome-scale metabolic model of Latilactobacillus curvatus: 3 reactions and 3 genes.

reaction | equation | compartment | EC | gene rule | PMID
adenosine hydrolase | Adenosine + H2O -> Adenine + D-ribose | cytosol | 3.2.2.1, 3.2.2.7, 3.2.2.8 | Latilactobacillus_curvatus_ELA214117__testmultiplegenomes.RAST.CDS.639 | -
Guanine Deaminase | Guanine + H2O + H+ -> Ammonium + Xanthine | cytosol | 3.5.4.3 | Latilactobacillus_curvatus_ELA214117__testmultiplegenomes.RAST.CDS.594 | -
xanthine phosphoribosyltransferase | 5-Phospho-alpha-D-ribose 1-diphosphate + Xanthine -> Diphosphate + Xanthosine 5-phosphate | cytosol | 2.4.2.22, 2.4.2.8 | Latilactobacillus_curvatus_ELA214117__testmultiplegenomes.RAST.CDS.1192 | -

Genes: Latilactobacillus_curvatus_ELA214117__testmultiplegenomes.RAST.CDS.639, Latilactobacillus_curvatus_ELA214117__testmultiplegenomes.RAST.CDS.594, Latilactobacillus_curvatus_ELA214117__testmultiplegenomes.RAST.CDS.1192

Subsystem: Purine catabolism